Ubiquinone and other terpenoid-quinone biosynthesis in Enterococcus faecalis TX1337RF
Subsystem of AGORA2 Enterococcus faecalis TX1337RF, a genome-scale metabolic model of Enterococcus faecalis TX1337RF, version 2.01. It holds 19 reactions and 3 genes.

1. isochorismate synthase, EC 5.4.99.6
   chorismate <-> Isochorismate  (cytosol)

2. 2 succinyl 6 hydroxy 2 4 cyclohexadiene 1 carboxylate synthase, EC 4.2.99.20, 2.2.1.9
   2-Oxoglutarate + H+ + Isochorismate <-> 2-Succinyl-6-hydroxy-2,4-cyclohexadiene-1-carboxylate + CO2 + Pyruvate  (cytosol)

3. O-succinylbenzoate-CoA synthase, EC 4.2.1.-
   2-Succinyl-6-hydroxy-2,4-cyclohexadiene-1-carboxylate -> H2O + o-Succinylbenzoate  (cytosol)
   Genes: 1134802.3.1970.peg

4. o-succinylbenzoate-CoA ligase, EC 6.2.1.26
   ATP + CoA + o-Succinylbenzoate -> AMP + Diphosphate + O-Succinylbenzoyl-CoA  (cytosol)

5. 1,4-dihydroxy-2-naphthoyl-CoA synthase
   H+ + O-Succinylbenzoyl-CoA -> 1,4-Dihydroxy-2-naphthoyl-CoA + H2O  (cytosol)

6. 1,4-dihydroxy-2-naphthoyl-CoA hydrolase
   1,4-Dihydroxy-2-naphthoyl-CoA + H2O -> CoA + 1,4-Dihydroxy-2-naphthoate + H+  (cytosol)

7. 1,4-dihydroxy-2-naphthoate octaprenyltransferase
   1,4-Dihydroxy-2-naphthoate + all-trans-Octaprenyl diphosphate -> 2-Demethylmenaquinone 8 + CO2 + H+ + Diphosphate  (cytosol)
   Genes: 1134802.3.871.peg

8. S-adenosylmethione:2-demthylmenaquinone methyltransferase (menaquinone 8)
   2-Demethylmenaquinone 8 + S-Adenosyl-L-methionine <-> S-Adenosyl-L-homocysteine + H+ + Menaquinone 8  (cytosol)

9. S-adenosylmethione,2-demthylmenaquinone methyltransferase (menaquinone 7)
   S-Adenosyl-L-homocysteine + Menaquinol 7 + NADP+ -> 2-Demethylmenaquinone 7 + S-Adenosyl-L-methionine + NADPH  (cytosol)

10. 1,4-dihydroxy-2-naphthoate polyprenyltransferase, EC 2.5.1.74
   2-Demethylmenaquinone 7 + CO2 + NADH + Diphosphate -> 1,4-Dihydroxy-2-naphthoate + all-trans-Heptaprenyl diphosphate + NAD+  (cytosol)

11. 1,4-dihydroxy-2-naphthoate octaprenyltransferase, EC 2.5.1.74
   1,4-Dihydroxy-2-naphthoate + H+ + all-trans-Octaprenyl diphosphate -> 2-Demethylmenaquinol 8 + CO2 + Diphosphate  (cytosol)

12. S-adenosylmethione:2-demthylmenaquinole methyltransferase (menaquinone 8), EC 2.1.1.163
   2-Demethylmenaquinol 8 + S-Adenosyl-L-methionine -> S-Adenosyl-L-homocysteine + H+ + Menaquinol 8  (cytosol)

13. 3-Dimethylubiquinonol 3-methyltransferase, EC 2.1.1.64
   2-Octaprenyl-3-methyl-5-hydroxy-6-methoxy-1,4-benzoquinol + S-Adenosyl-L-methionine -> S-Adenosyl-L-homocysteine + H+ + Ubiquinol-8  (cytosol)

14. 2-Octaprenyl-6-methoxy-benzoquinol methylase, EC 2.1.1.201
   2-Octaprenyl-6-methoxy-1,4-benzoquinol + S-Adenosyl-L-methionine -> 2-Octaprenyl-3-methyl-6-methoxy- 1,4-benzoquinol + S-Adenosyl-L-homocysteine + H+  (cytosol)

15. 2-Octaprenyl-3-methyl-6-methoxy-1,4-benzoquinol hydroxylase (anaerobic), EC 1.14.13.-
   2-Octaprenyl-3-methyl-6-methoxy- 1,4-benzoquinol + 2 ATP + 3 H2O + NAD+ -> 2-Octaprenyl-3-methyl-5-hydroxy-6-methoxy-1,4-benzoquinol + 2 ADP + 3 H+ + NADH + 2 phosphate  (cytosol)

16. naphthoate synthase, EC 4.1.3.36
   O-Succinylbenzoyl-CoA -> CoA + 1,4-Dihydroxy-2-naphthoate  (cytosol)

17. 2-octaprenyl-6-methoxyphenol hydroxylase (anaerobic), EC 1.14.13.-
   2-Octaprenyl-6-methoxyphenol + 2 ATP + 3 H2O + NAD+ -> 2-Octaprenyl-6-methoxy-1,4-benzoquinol + 2 ADP + 3 H+ + NADH + 2 phosphate  (cytosol)

18. Octaprenyl-hydroxybenzoate decarboxylase, EC 4.1.1.-
   3-Octaprenyl-4-hydroxybenzoate + H+ -> 2-Octaprenylphenol + CO2  (cytosol)
   Genes: 1134802.3.2012_6.peg

19. 2-Octaprenylphenol hydroxylase (anaerobic)
   2-Octaprenylphenol + 2 ATP + 3 H2O + NAD+ -> 2-Octaprenyl-6-hydroxyphenol + 2 ADP + 3 H+ + NADH + 2 phosphate  (cytosol)